Pathway: Phenylalanine, tyrosine and tryptophan biosynthesis - Limnohabitans sp. TEGF004
KEGG pathway limt00400
Organism: Limnohabitans sp. TEGF004 (Prokaryotes > Bacteria > Betaproteobacteria > Limnohabitans)
Projected from a reference pathway through KEGG orthologs, so not all of it need apply to this organism.
Only part of this genome's gene assignments is listed here.
Class: Metabolism > Amino acid metabolism

Shikimate pathway, phosphoenolpyruvate + erythrose-4P => chorismate (module M00022, complete in this genome)
(1) Phosphoenolpyruvate + D-Erythrose 4-phosphate => 2-Dehydro-3-deoxy-D-arabino-heptonate 7-phosphate. Phosphoenolpyruvate + D-Erythrose 4-phosphate + H2O <=> 2-Dehydro-3-deoxy-D-arabino-heptonate 7-phosphate + Orthophosphate (R01826, EC 2.5.1.54). Catalysed by 3-deoxy-7-phosphoheptulonate synthase: aroG (LTEGF4_03900).
(2) 2-Dehydro-3-deoxy-D-arabino-heptonate 7-phosphate => 3-Dehydroquinate. 2-Dehydro-3-deoxy-D-arabino-heptonate 7-phosphate <=> 3-Dehydroquinate + Orthophosphate (R03083, EC 4.2.3.4). Catalysed by 3-dehydroquinate synthase: aroB (LTEGF4_22540).
(3) 3-Dehydroquinate <=> 3-Dehydroshikimate. 3-Dehydroquinate <=> 3-Dehydroshikimate + H2O (R03084, EC 4.2.1.10). Catalysed by 3-dehydroquinate dehydratase II: aroQ (LTEGF4_09730).
(4) 3-Dehydroshikimate <=> Shikimate. Shikimate + NADP+ <=> 3-Dehydroshikimate + NADPH + H+ (R02413, EC 1.1.1.25). Catalysed by shikimate dehydrogenase: aroE (LTEGF4_15370).
(5) Shikimate => Shikimate 3-phosphate. ATP + Shikimate <=> ADP + Shikimate 3-phosphate (R02412, EC 2.7.1.71). Catalysed by shikimate kinase: aroK (LTEGF4_22550).
(6) Shikimate 3-phosphate <=> 5-O-(1-Carboxyvinyl)-3-phosphoshikimate. Reaction R03460.
(7) 5-O-(1-Carboxyvinyl)-3-phosphoshikimate => Chorismate. 5-O-(1-Carboxyvinyl)-3-phosphoshikimate <=> Chorismate + Orthophosphate (R01714, EC 4.2.3.5). Catalysed by chorismate synthase: aroC (LTEGF4_15780).

Tryptophan biosynthesis, chorismate => tryptophan (module M00023, complete in this genome)
(1) Chorismate => Anthranilate. Chorismate + Ammonia <=> Anthranilate + Pyruvate + H2O (R00985, EC 4.1.3.27). Catalysed by anthranilate synthase component I: trpE (LTEGF4_23650); anthranilate synthase component II: trpG (LTEGF4_23640). Alternatively: Chorismate + L-Glutamine <=> Anthranilate + Pyruvate + L-Glutamate (R00986, EC 4.1.3.27). Catalysed by anthranilate synthase component I: trpE; anthranilate synthase component II: trpG.
(2) Anthranilate <=> N-(5-Phospho-D-ribosyl)anthranilate. Reaction R01073.
(3) N-(5-Phospho-D-ribosyl)anthranilate <=> 1-(2-Carboxyphenylamino)-1-deoxy-D-ribulose 5-phosphate (R03509, EC 5.3.1.24). Catalysed by phosphoribosylanthranilate isomerase: trpF (LTEGF4_05050).
(4) 1-(2-Carboxyphenylamino)-1-deoxy-D-ribulose 5-phosphate <=> Indoleglycerol phosphate. Reaction R03508.
(5) Indoleglycerol phosphate <=> L-Tryptophan. L-Serine + Indoleglycerol phosphate <=> L-Tryptophan + D-Glyceraldehyde 3-phosphate + H2O (R02722, EC 4.2.1.20). Catalysed by tryptophan synthase alpha chain: trpA (LTEGF4_05030).

Phenylalanine biosynthesis, chorismate => phenylpyruvate => phenylalanine (module M00024, complete in this genome)
(1) Chorismate <=> Prephenate (R01715, EC 5.4.99.5). Catalysed by chorismate mutase / prephenate dehydratase: pheA (LTEGF4_17490).
(2) Prephenate => Phenylpyruvate. Prephenate <=> Phenylpyruvate + H2O + CO2 (R01373, EC 4.2.1.51). Catalysed by chorismate mutase / prephenate dehydratase: pheA.
(3) Phenylpyruvate <=> L-Phenylalanine. L-Phenylalanine + 2-Oxoglutarate <=> Phenylpyruvate + L-Glutamate (R00694, EC 2.6.1.57, 2.6.1.9). Catalysed by histidinol-phosphate aminotransferase: hisC2 (LTEGF4_22340); aromatic-amino-acid transaminase: tyrB-2 (LTEGF4_09300).

Tyrosine biosynthesis, chorismate => HPP => tyrosine (module M00025, complete in this genome)
(1) Chorismate <=> Prephenate. Reaction R01715 (pheA), as in step 1 of module M00024.
(2) Prephenate <=> 3-(4-Hydroxyphenyl)pyruvate. Prephenate + NAD+ <=> 3-(4-Hydroxyphenyl)pyruvate + CO2 + NADH + H+ (R01728, EC 1.3.1.12). Catalysed by prephenate dehydrogenase: tyrA (LTEGF4_17500).
(3) 3-(4-Hydroxyphenyl)pyruvate <=> L-Tyrosine. L-Tyrosine + 2-Oxoglutarate <=> 3-(4-Hydroxyphenyl)pyruvate + L-Glutamate (R00734, EC 2.6.1.57, 2.6.1.9). Catalysed by histidinol-phosphate aminotransferase: hisC2; aromatic-amino-acid transaminase: tyrB-2.

Further reactions
* Prephenate => L-Arogenate. Oxaloacetate + L-Arogenate <=> L-Aspartate + Prephenate (R01731, EC 2.6.1.57). Catalysed by aromatic-amino-acid transaminase: tyrB-2.
* L-Arogenate => L-Phenylalanine. L-Arogenate <=> L-Phenylalanine + H2O + CO2 (R00691, EC 4.2.1.51). Catalysed by chorismate mutase / prephenate dehydratase: pheA.
* Indoleglycerol phosphate <=> Indole. Indoleglycerol phosphate <=> Indole + D-Glyceraldehyde 3-phosphate (R02340, EC 4.2.1.20). Catalysed by tryptophan synthase alpha chain: trpA.
* Indole => L-Tryptophan. L-Serine + Indole <=> L-Tryptophan + H2O (R00674, EC 4.2.1.20). Catalysed by tryptophan synthase alpha chain: trpA.

Modules complete in this genome
* Shikimate pathway, phosphoenolpyruvate + erythrose-4P => chorismate (M00022)
* Tryptophan biosynthesis, chorismate => tryptophan (M00023)
* Phenylalanine biosynthesis, chorismate => phenylpyruvate => phenylalanine (M00024)
* Tyrosine biosynthesis, chorismate => HPP => tyrosine (M00025)
